Glucosinolate biosynthesis in an organism or community that the file does not name
Subsystem of Model Exported from COBRA Toolbox (emilpaulitz/PCM), a genome-scale metabolic model of an organism or community that the file does not name. It holds 8 reactions and 4 genes.

- alpha-Ketoglutarate, 2-Oxoglutarate + L-Leucine <=> Glutamate + 4-Methyl-2-oxopentanoate in the chloroplast. L-Leucine:2-oxoglutarate aminotransferase (EC 2.6.1.42), no gene assigned.
- alpha-Ketoglutarate, 2-Oxoglutarate + L-Valine <=> Glutamate + 3-Methyl-2-oxobutanoate in the chloroplast. L-Valine:2-oxoglutarate aminotransferase (EC 2.6.1.42), no gene assigned.
- 2-(6'-Methylthio)hexylmalic acid => 3-(6'-Methylthio)hexylmalic acid in the chloroplast. 2-(3'-methylthio)hexylmalate hydroxymutase (EC 4.2.1.170), encoded by lcl_NC_033795.1_prot_XP_020253423.1_1323. Imported from aragem model, gpr from Uniprot
- 2-(4'-Methylthio)butylmalic acid => 3-(4'-Methylthio)butylmalic acid in the chloroplast. 2-(3'-methylthio)butylmalate hydroxymutase (EC 4.2.1.170), encoded by lcl_NC_033795.1_prot_XP_020253423.1_1323. Imported from aragem model, gpr from Uniprot
- 2-(7'-Methylthio)heptylmalic acid => 3-(7'-Methylthio)heptylmalic acid in the chloroplast. 2-(3'-methylthio)heptylmalate hydroxymutase (EC 4.2.1.170), encoded by lcl_NC_033795.1_prot_XP_020253423.1_1323. Imported from aragem model, gpr from Uniprot
- 2-(3'-Methylthio)propylmalic acid => 3-(3'-Methylthio)propylmalic acid in the chloroplast. 2-(3'-methylthio)propylmalate hydroxymutase (EC 4.2.1.170), encoded by lcl_NC_033795.1_prot_XP_020253423.1_1323. Imported from aragem model, gpr from Uniprot
- 2-(5'-Methylthio)pentylmalic acid => 3-(5'-Methylthio)pentylmalic acid in the chloroplast. 2-(3'-methylthio)pentylmalate hydroxymutase (EC 4.2.1.170), encoded by lcl_NC_033795.1_prot_XP_020253423.1_1323. Imported from aragem model, gpr from Uniprot
- 2-Oxo-8-methylthiooctanoic acid + L-Amino acid => 2-Oxo acid + Tetrahomomethionine in the chloroplast. tetrahomomethionine:2-oxo-acid aminotransferase (EC 2.6.1.-), encoded by lcl_NC_033794.1_prot_XP_020273373.1_572 or lcl_NC_033801.1_prot_XP_020240732.1_1092 or lcl_NC_033801.1_prot_XP_020240733.1_1093. Imported from aragem model, gpr from Uniprot

Genes: lcl_NC_033795.1_prot_XP_020253423.1_1323, lcl_NC_033794.1_prot_XP_020273373.1_572, lcl_NC_033801.1_prot_XP_020240732.1_1092, lcl_NC_033801.1_prot_XP_020240733.1_1093